palmitoleate biosynthesis I (from (5Z)-dodec-5-enoate) in an organism or community that the file does not name
Subsystem of 0_base (AuReMe/MeneVal), a genome-scale metabolic model of an organism or community that the file does not name. It holds 6 reactions and 5 genes.
The model file names no subsystems; reactions are grouped by the subsystem or pathway that their identifiers have in BiGG, VMH, KEGG or MetaCyc, so a group may be only a fragment of its pathway.

reaction | equation | compartment | EC | gene rule | PMID
RXN-10654 | a (5Z)-dodec-5-enoyl-[acp] + a malonyl-[acp] + H+ => a soluble [acyl-carrier protein] + a (7Z)-3-oxotetradec-7-enoyl-[acp] + CO2 | cytosol | - | (c1365) or (c1360) or (c2869) | -
RXN-10656 | a (3R,7Z)-3-hydroxytetradec-7-enoyl-[acp] => H2O + a (2E,7Z)-tetradeca-2,7-dienoyl-[acp] | cytosol | - | c1090 | -
RXN-10657 | a (2E,7Z)-tetradeca-2,7-dienoyl-[acp] + NADH + H+ => NAD+ + a (7Z)-tetradec-7-enoyl-[acp] | cytosol | - | c1759 | -
RXN-10658 | a malonyl-[acp] + a (7Z)-tetradec-7-enoyl-[acp] + H+ => a soluble [acyl-carrier protein] + a (9Z)-3-oxohexadec-9-enoyl-[acp] + CO2 | cytosol | - | (c1365) or (c1360) or (c2869) | -
RXN-10660 | a (3R,9Z)-3-hydroxyhexadec-9-enoyl-[acp] => H2O + a (2E,9Z)-hexadeca-2,9-dienoyl-[acp] | cytosol | - | c1090 | -
RXN-10661 | a (2E,9Z)-hexadeca-2,9-dienoyl-[acp] + NADH + H+ => NAD+ + a palmitoleoyl-[acp] | cytosol | - | c1759 | -

Genes: c1365, c1360, c2869, c1090, c1759